1,3-propanediol biosynthesis (engineered) in Collinsella aerofaciens ATCC 25986
Subsystem of Generated by homology with MetaCyc database (JunGeng/Microbiota-D3), a genome-scale metabolic model of Collinsella aerofaciens ATCC 25986. It holds 4 reactions and 6 genes.

reaction | equation | compartment | EC | gene rule | PMID
glucokinase;alpha-D-glucopyranose 6-kinase;ATP:D-glucose 6-phosphotransferase;hexokinase | ATP + D-Glucose -> ADP + D-glucose-6-phosphate + H+ | system | 2.7.1.1, 2.7.1.2 | GXM19_RS00285 or GXM19_RS06710 | -
phosphohexose isomerase;phosphoglucose isomerase;glucose-6-phosphate isomerase;Glucose-6-phosphate isomerase;glucose 6-phosphate isomerase | D-glucose-6-phosphate <-> beta-D-fructofuranose 6-phosphate | system | 5.3.1.9 | pgi | -
6-phosphofructokinase;6-phosphofructose kinase | ATP + beta-D-fructofuranose 6-phosphate -> ADP + beta-D-fructose 1,6-bisphosphate + H+ | system | 2.7.1.11 | GXM19_RS02365 or GXM19_RS06100 | -
fructose-bisphosphate aldolase;fructose-1,6-bisphosphate aldolase;D-fructose-1,6-bisphosphate D-glyceraldehyde-3-phosphate-lyase (glycerone-phosphate-forming);fructose bisphosphate aldolase;D-fructose 1,6-bisphosphate aldolase | beta-D-fructose 1,6-bisphosphate <-> glycerone phosphate + D-glyceraldehyde 3-phosphate | system | 4.1.2.13 | fba | -

Genes: GXM19_RS00285, GXM19_RS06710, fba, GXM19_RS02365, GXM19_RS06100, pgi